A KEGG organism pathway
Organism: Haloferax volcanii DS2 (Prokaryotes > Archaea > Methanobacteriota > Haloferax)
Projected from a reference pathway through KEGG orthologs, so not all of it need apply to this organism.

Reactions
* 3-Oxo-OPC8-CoA => OPC6-CoA. OPC6-CoA + Acetyl-CoA <=> CoA + 3-Oxo-OPC8-CoA (R07891, EC 2.3.1.16). Catalysed by acetyl-CoA acyltransferase: acaB3 (HVO_1914).
* 3-Oxo-OPC6-CoA => OPC4-CoA. OPC4-CoA + Acetyl-CoA <=> CoA + 3-Oxo-OPC6-CoA (R07895, EC 2.3.1.16). Catalysed by acetyl-CoA acyltransferase: acaB3.
* 3-Oxo-OPC4-CoA => (+)-7-Isojasmonic acid CoA. (+)-7-Isojasmonic acid CoA + Acetyl-CoA <=> CoA + 3-Oxo-OPC4-CoA (R07899, EC 2.3.1.16). Catalysed by acetyl-CoA acyltransferase: acaB3.

The pathway described above: alpha-Linolenic acid metabolism - Haloferax volcanii DS2
KEGG pathway hvo00592
Class: Metabolism > Lipid metabolism
